One subsystem of AGORA2 Parabacteroides goldsteinii DSM 19448 WAL 12034, a genome-scale metabolic model of Parabacteroides goldsteinii DSM 19448 WAL 12034, version 2.01: 24 reactions and 20 genes.
Reactions are grouped by the subsystem they have in other AGORA2 strains.

- chorismate + L-glutamine -> 4-amino-4-deoxychorismate + L-glutamate in the cytoplasm. 4-amino-4-deoxychorismate synthase (EC 2.6.1.85), encoded by HMPREF1535_RS13975 or HMPREF1535_RS13975 or HMPREF1535_RS21785.
- 4-amino-4-deoxychorismate -> 4-Aminobenzoate + H+ + Pyruvate in the cytoplasm. 4-aminobenzoate synthase (EC 4.1.3.38), encoded by HMPREF1535_RS21780.
- 2-Amino-4-hydroxy-6-hydroxymethyl-7,8-dihydropteridine + 4-Aminobenzoate -> Dihydropteroate + H2O in the cytoplasm. dihydropteroate synthase (EC 2.5.1.15), encoded by HMPREF1535_RS10605.
- ATP + Dihydropteroate + L-glutamate -> ADP + 7,8-Dihydrofolate + H+ + phosphate in the cytoplasm. dihydrofolate synthase (EC 6.3.2.12), encoded by HMPREF1535_RS17645 and HMPREF1535_RS17645.
- 7,8-Dihydrofolate + NADP+ <-> Folate + NADPH in the cytoplasm. dihydrofolate reductase (EC 1.5.1.3), encoded by HMPREF1535_RS03800.
- 7,8-Dihydrofolate + H+ + NADPH <-> NADP+ + 5,6,7,8-Tetrahydrofolate in the cytoplasm. Dihydrofolate Reductase (EC 1.5.1.3), encoded by HMPREF1535_RS03800.
- ATP + L-glutamate + 5,6,7,8-Tetrahydrofolate -> ADP + H+ + phosphate + Tetrahydrofolyl-[Glu](2) in the cytoplasm. TetrahydrofolateL-glutamate gamma-ligase (ADP-forming) (EC 6.3.2.17), encoded by HMPREF1535_RS17645 and HMPREF1535_RS17645.
- ATP + Formate + 5,6,7,8-Tetrahydrofolate -> 10-Formyltetrahydrofolate + ADP + phosphate in the cytoplasm. Formate-Tetrahydrofolate Ligase (EC 6.3.2.17), encoded by HMPREF1535_RS16395.
- 10-Formyltetrahydrofolate + ATP + 4 L-glutamate -> 10-formyltetrahydrofolate-[Glu](5) + ADP + 3 H2O + H+ + phosphate in the cytoplasm. Folylpolyglutamate Synthetase (10Fthf) (EC 6.3.2.17), encoded by HMPREF1535_RS17645 and HMPREF1535_RS17645.
- H2O + 5,10-Methenyltetrahydrofolate <-> 10-Formyltetrahydrofolate + H+ in the cytoplasm. Methenyltetrahydrofolate Cyclohydrolase (EC 3.5.4.9), encoded by HMPREF1535_RS16395 or (HMPREF1535_RS24850 and HMPREF1535_RS24850).
- 5-Formiminotetrahydrofolate + L-glutamate <-> N-Formimidoyl-L-glutamate + H+ + 5,6,7,8-Tetrahydrofolate in the cytoplasm. Glutamate formiminotransferase (EC 2.1.2.5) @ Glutamate formyltransferase, encoded by HMPREF1535_RS04550.
- 2-Amino-4-hydroxy-6-hydroxymethyl-7,8-dihydropteridine diphosphate + 4-Aminobenzoate -> Dihydropteroate + Diphosphate in the cytoplasm. dihydropteroate synthase (EC 2.5.1.15), encoded by HMPREF1535_RS10605.
- 7,8-dihydroneopterin 3-triphosphate(4-) + 3 H2O -> Dihydroneopterin + 2 H+ + 3 phosphate in the cytoplasm. alkaline phosphatase (Dihydroneopterin) (EC 3.1.3.1), encoded by HMPREF1535_RS00765 or HMPREF1535_RS16950 or HMPREF1535_RS02680.
- Dihydroneopterin -> 2-Amino-4-hydroxy-6-hydroxymethyl-7,8-dihydropteridine + glycolaldehyde in the cytoplasm. dihydroneopterin aldolase (EC 4.1.2.25), encoded by HMPREF1535_RS24655.
- 2-Amino-4-hydroxy-6-hydroxymethyl-7,8-dihydropteridine + ATP -> 2-Amino-4-hydroxy-6-hydroxymethyl-7,8-dihydropteridine diphosphate + AMP + H+ in the cytoplasm. 2-amino-4-hydroxy-6-hydroxymethyldihydropteridine diphosphokinase (EC 2.7.6.3), encoded by HMPREF1535_RS12465 or HMPREF1535_RS22345.
- meso-2,6-Diaminoheptanedioate + H2O + NADP+ <-> H+ + L-2-Amino-6-oxopimelate + NADPH + Ammonium in the cytoplasm. Meso-diaminopimelate D-dehydrogenase (EC 1.4.1.16), encoded by HMPREF1535_RS04680.
- 5-Formiminotetrahydrofolate + 2 H+ <-> 5,10-Methenyltetrahydrofolate + Ammonium in the cytoplasm. Formiminotetrahydrofolate Cyclodeaminase (Ec 4.3.1.4) (EC 3.2.1.18), encoded by HMPREF1535_RS04540.
- 5,10-Methylenetetrahydrofolate + NADP+ <-> 5,10-Methenyltetrahydrofolate + NADPH in the cytoplasm. Methylenetetrahydrofolate Dehydrogenase (NADP) (EC 1.5.1.5), encoded by HMPREF1535_RS24850 and HMPREF1535_RS24850.
- 5-formyltetrahydrofolate(2-) + ATP -> ADP + 5,10-Methenyltetrahydrofolate + phosphate in the cytoplasm. 5-Formethyltetrahydrofolate Cyclo-Ligase (EC 6.3.3.2), encoded by HMPREF1535_RS24785.
- 5-Methyltetrahydrofolate + NADP+ <-> 2 H+ + 5,10-Methylenetetrahydrofolate + NADPH in the cytoplasm. methylenetetrahydrofolate reductase NADPH2 (EC 1.5.1.20), encoded by HMPREF1535_RS21470.
- GTP + H2O -> Formamidopyrimidine nucleoside triphosphate in the cytoplasm. GTP 7, 8-8, 9-Dihydrolase (EC 3.5.4.16), encoded by HMPREF1535_RS06265.
- Formamidopyrimidine nucleoside triphosphate + H2O -> 2,5-Diaminopyrimidine nucleoside triphosphate + Formate + H+ in the cytoplasm. Formamidopyrimidine Nucleoside Triphosphate 7, 8-8, 9-Dihydrolase (EC 3.5.4.16), encoded by HMPREF1535_RS06265.
- 2,5-Diaminopyrimidine nucleoside triphosphate -> 2,5-Diamino-6-(5-triphosphoryl-3,4-trihydroxy-2-oxopentyl)- amino-4-oxopyrimidine in the cytoplasm. GTP 7, 8-8, 9-Dihydrolase (EC 3.5.4.16), encoded by HMPREF1535_RS06265.
- 7,8-dihydroneopterin 3-triphosphate(4-) + H2O -> 2,5-Diamino-6-(5-triphosphoryl-3,4-trihydroxy-2-oxopentyl)- amino-4-oxopyrimidine in the cytoplasm. 2-Amino-4-Hydroxy-6- (Erythro-1, 2, 3-Trihydroxypropyl) Dihydropteridine Triphosphate 7, 8-8, 9-Dihydrolase (EC 3.5.4.16), encoded by HMPREF1535_RS06265.

Genes: HMPREF1535_RS21780, HMPREF1535_RS13975, HMPREF1535_RS21785, HMPREF1535_RS00765, HMPREF1535_RS16950, HMPREF1535_RS02680, HMPREF1535_RS04680, HMPREF1535_RS03800, HMPREF1535_RS17645, HMPREF1535_RS24655, HMPREF1535_RS10605, HMPREF1535_RS04540, HMPREF1535_RS24785, HMPREF1535_RS16395, HMPREF1535_RS04550, HMPREF1535_RS12465, HMPREF1535_RS22345, HMPREF1535_RS21470, HMPREF1535_RS24850, HMPREF1535_RS06265

Subsystem: Folate metabolism